Model Exported from COBRA Toolbox (emilpaulitz/PCM): MetaCyc:thiamine diphosphate biosynthesis IV (eukaryotes)
Organism: an organism or community that the file does not name
5 reactions and 1 gene.

reaction | equation | compartment | EC | gene rule | PMID
ATP:thiamine diphosphotransferase | Adenosine 5-triphosphate + Thiamine + 0.447474 prot_standard → Adenosine 5-monophosphate + ThPP, Thiamine pyrophosphate + H+, proton | chloroplast | 2.7.6.2 | - | -
2-methyl-4-amino-5-hydroxymethylpyrimidine-diphosphate:4-methyl-5-(2-phosphoethyl)-thiazole 2-methyl-4-aminopyridine-5-methenyltransferase | H+, proton + 4-Methyl-5-(2-phosphooxyethyl)thiazole + 4-Amino-5-hydroxymethyl-2-methylpyrimidine diphosphate + 3.98039 prot_Q5M731 → Diphosphate, Pyrophosphate + Thiamin monophosphate | chloroplast | 2.5.1.3 | At1g22940 | -
2-methyl-4-amino-5-hydroxymethylpyrimidine-diphosphate:2-(2-carboxy-4-methylthiazol-5-yl)ethyl phosphate 2-methyl-4-aminopyrimidine-5-methenyltransferase (reversible) | Diphosphate, Pyrophosphate + H+, proton + Thiamin monophosphate + CO2, carbon dioxide + 3.98039 prot_Q5M731 → 4-Amino-5-hydroxymethyl-2-methylpyrimidine diphosphate + 2-(2-Carboxy-4-methylthiazol-5-yl)ethyl phosphate | chloroplast | 2.5.1.3 | At1g22940 | -
2-methyl-4-amino-5-hydroxymethylpyrimidine-diphosphate:2-(2-carboxy-4-methylthiazol-5-yl)ethyl phosphate 2-methyl-4-aminopyrimidine-5-methenyltransferase | 4-Amino-5-hydroxymethyl-2-methylpyrimidine diphosphate + 2-(2-Carboxy-4-methylthiazol-5-yl)ethyl phosphate + 3.98039 prot_Q5M731 → Diphosphate, Pyrophosphate + H+, proton + Thiamin monophosphate + CO2, carbon dioxide | chloroplast | 2.5.1.3 | At1g22940 | -
thiamin monophosphate phosphohydrolase | H2O, water + Thiamin monophosphate + 0.447474 prot_standard → Orthophosphate + Thiamine | chloroplast | 3.1.3.1, 3.1.3.100, 3.1.3.2 | - | -